Result_S_aureus_iSB619 (ankueken/SCC): Pentose Phosphate Pathway
Organism: Staphylococcus aureus subsp. aureus N315
6 reactions and 4 genes.

1. phosphogluconate dehydrogenase (GND), EC 1.1.1.44
   6-Phospho-D-gluconate + NADP+ => CO2 + NADPH + D-Ribulose 5-phosphate  (cytosol)
   Genes: SA1342
   Note: SMP
Note no proton generation by the the reaction

2. ribokinase (RBK), EC 2.7.1.15
   ATP + D-Ribose => ADP + H+ + alpha-D-Ribose 5-phosphate  (cytosol)
   Genes: SA0258

3. phosphopentomutase (PPM_rev), EC 5.4.2.7
   alpha-D-Ribose 5-phosphate => alpha-D-Ribose 1-phosphate  (cytosol)
   Genes: SA0134

4. phosphopentomutase (PPM), EC 5.4.2.7
   alpha-D-Ribose 1-phosphate => alpha-D-Ribose 5-phosphate  (cytosol)
   Genes: SA0134

5. transketolase (TKT1), EC 2.2.1.1
   alpha-D-Ribose 5-phosphate + D-Xylulose 5-phosphate => Glyceraldehyde 3-phosphate + Sedoheptulose 7-phosphate  (cytosol)
   Genes: SA1177
   Note: SMP
Two reactions for transketolase: TKT1 and TKT2

6. transketolase (TKT1_rev), EC 2.2.1.1
   Glyceraldehyde 3-phosphate + Sedoheptulose 7-phosphate => alpha-D-Ribose 5-phosphate + D-Xylulose 5-phosphate  (cytosol)
   Genes: SA1177
   Note: SMP
Two reactions for transketolase: TKT1 and TKT2

Genes: SA1342, SA0134, SA0258, SA1177